Exchange and demand reactions in Synechococcus sp. JA-3-3Ab
Subsystem of KBase model GCF_000013205.1, a genome-scale metabolic model of Synechococcus sp. JA-3-3Ab. It holds 64 reactions.

Boundary reactions, extracellular space, leaves the system: Arsenate; Gly-Gln; CO2; Gly-Tyr; Gly-Phe; Amylotriose; ala-L-asp-L; Glycerol-3-phosphate; Gly-Cys; Thyminose; ala-L-glu-L; BET; L-Aspartate; Gly-Leu; L-Isoleucine; Hg2+; gly-glu-L; met-L-ala-L; L-Valine; Maltose; Ala-His; Gly-Met; L-Leucine; Cys-Gly; Spermidine; H2S2O3; ala-L-Thr-L; Maltohexaose; 4-Hydroxy-benzylalcohol; D-Ribose; Ala-Gln; Cd2+; Arsenite; Cbl; L-alanylglycine; Ala-Leu; gly-pro-L; BIOT; L-Glutamate; gly-asp-L; gly-asn-L; Putrescine; Pb; L-Arabinose; L-Proline.
Boundary reactions, extracellular space, both ways: Co2+; Zn2+; Mg; Cl-; Mn2+; fe3; D-Glucose; NH3; Na+; Phosphate; Ca2+; K+; O2; H+; H2O; Cu2+; Sulfate.
Boundary reactions, cytosol, leaves the system: glycogen(n-1); Biomass.